Path2Models BMID000000140981: Glycerophospholipid metabolism
Organism: Nautilia profundicola (strain ATCC BAA-1463 / DSM 18972 / AmH)
17 reactions and 26 genes.
The model assigns no subsystems; reactions are grouped by the KEGG pathway of their KEGG reaction, so a group may be only a fragment of its pathway. Arrows are two-way because the pipeline did not curate directions.

1. CDP-diacylglycerol:L-serine 3-phosphatidyltransferase (MNXR58187_i), EC 2.7.8.8
   H(+) + CMP + 3-sn-phosphatidyl-L-serine ⇌ a CDP-diacylglycerol + L-serine  (intracellular)
   Genes: NAMH_0138 or MetaCyc_GH7N_138_MONOMER

2. CTP:phosphatidate cytidyltransferase (MNXR5890_i), EC 2.7.7.41
   H(+) + diphosphate(3-) + a CDP-diacylglycerol ⇌ H(+) + a 1,2-diacylglycerol-3-phosphate + CTP(3-)  (intracellular)
   Genes: NAMH_0235 or MetaCyc_GH7N_233_MONOMER

3. acyl-CoA:1-acyl-sn-glycerol-3-phosphate 2-O-acyltransferase (MNXR7806_i), EC 2.3.1.51
   a 1,2-diacylglycerol-3-phosphate + CoA ⇌ 1-acyl-sn-glycerol 3-phosphate + acyl-CoA  (intracellular)
   Genes: NAMH_0646 or MetaCyc_GH7N_644_MONOMER

4. acyl-CoA:sn-glycerol-3-phosphate 1-O-acyltransferase (MNXR6027_i), EC 2.3.1.15
   CoA + 1-acyl-sn-glycerol 3-phosphate ⇌ acyl-CoA + sn-glycerol 3-phosphate(2-)  (intracellular)
   Genes: NAMH_0202 or NAMH_0424 or MetaCyc_GH7N_200_MONOMER

5. sn-Glycero-3-phosphoethanolamine glycerophosphohydrolase (MNXR2803_i), EC 3.1.4.2, 3.1.4.46
   H2O + sn-glycero-3-phosphoethanolamine zwitterion ⇌ H(+) + ethanolamine + sn-glycerol 3-phosphate(2-)  (intracellular)
   Genes: NAMH_0155

6. L-1-phosphatidylethanolamine:L-serine phosphatidyltransferase (MNXR57369_i), EC 2.7.8.29
   ethanolamine + 3-sn-phosphatidyl-L-serine ⇌ sn-glycero-3-phosphoethanolamine zwitterion + L-serine  (intracellular)
   Genes: NAMH_0137 or NAMH_0145

7. Phsophatidyl-L-serine carboxy-lyase (MNXR56304_i), EC 4.1.1.65
   H(+) + 3-sn-phosphatidyl-L-serine ⇌ CO(2) + sn-glycero-3-phosphoethanolamine zwitterion  (intracellular)
   Genes: NAMH_0137 or NAMH_0145 or MetaCyc_GH7N_137_MONOMER or MetaCyc_GH7N_145_MONOMER

8. sn-Glycerol-3-phosphate:NAD+ 2-oxidoreductase (MNXR2438_i), EC 1.1.1.261, 1.1.1.8, 1.1.1.94
   H(+) + NADH(2-) + glycerone phosphate ⇌ sn-glycerol 3-phosphate(2-) + NAD(+)  (intracellular)
   Genes: NAMH_1088

9. sn-Glycerol-3-phosphate:NADP+ 2-oxidoreductase (MNXR2439_i), EC 1.1.1.261, 1.1.1.94
   H(+) + NADPH + glycerone phosphate ⇌ NADP(+) + sn-glycerol 3-phosphate(2-)  (intracellular)
   Genes: NAMH_1088 or MetaCyc_GH7N_1084_MONOMER

10. Phosphatidylglycerophosphate phosphohydrolase (MNXR56093_i), EC 3.1.3.27
   H2O + 3-(3-sn-phosphatidyl)-sn-glycerol 1-phosphate ⇌ sn-glycerol 3-phosphate(2-) + phosphate  (intracellular)
   Genes: NAMH_0341 or MetaCyc_GH7N_339_MONOMER

11. CTP:sn-glycerol-3-phosphate cytidylyltransferase (MNXR2434_i), EC 2.7.7.39
   H(+) + diphosphate(3-) + CDP-glycerol(2-) ⇌ H(+) + CTP(3-) + sn-glycerol 3-phosphate(2-)  (intracellular)
   Genes: NAMH_1603 or MetaCyc_GH7N_1597_MONOMER

12. CTP:1,2-diacyl-sn-glycerol 3-phosphotransferase (MNXR61271_i), EC 2.7.1.174
   H(+) + a 1,2-diacylglycerol-3-phosphate + CDP ⇌ 1,2-diacyl-sn-glycerol + CTP(3-)  (intracellular)
   Genes: NAMH_0249

13. ATP:1,2-diacylglycerol 3-phosphotransferase (MNXR1417_i), EC 2.7.1.107
   H(+) + a 1,2-diacylglycerol-3-phosphate + ADP ⇌ ATP + 1,2-diacyl-sn-glycerol  (intracellular)
   Genes: NAMH_0249 or MetaCyc_GH7N_246_MONOMER

14. 1,2-diacyl-sn-glycerol 3-phosphate phosphohydrolase (MNXR4097_i), EC 3.1.3.4, 3.1.3.81
   1,2-diacyl-sn-glycerol + phosphate ⇌ a 1,2-diacylglycerol-3-phosphate + H2O  (intracellular)
   Genes: NAMH_0249

15. sn-Glycero-3-phosphocholine glycerophosphohydrolase (MNXR2802_i), EC 3.1.4.2, 3.1.4.46
   H2O + L-alpha-glycerophosphocholine ⇌ H(+) + sn-glycerol 3-phosphate(2-) + choline  (intracellular)
   Genes: NAMH_0155

16. CDP-diacylglycerol:sn-glycerol-3-phosphate 3-phosphatidyltransferase (MNXR1099_i), EC 2.7.8.5
   H(+) + CMP + 3-(3-sn-phosphatidyl)-sn-glycerol 1-phosphate ⇌ a CDP-diacylglycerol + sn-glycerol 3-phosphate(2-)  (intracellular)
   Genes: NAMH_0961 or MetaCyc_GH7N_957_MONOMER

17. Geranylgeranyl diphosphate:sn-glyceryl phosphate geranylgeranyltransferase (MNXR57044_i), EC 2.5.1.41
   diphosphate(3-) + sn-3-O-(geranylgeranyl)glycerol 1-phosphate(2-) ⇌ sn-glycerol 1-phosphate(2-) + Geranylgeranyl diphosphate  (intracellular)
   Genes: MetaCyc_GH7N_779_MONOMER or MetaCyc_GH7N_1405_MONOMER